One subsystem of lane122s000536_megahit (franciscozorrilla/soil_auxo), a genome-scale metabolic model of an organism or community that the file does not name: 109 reactions and 2 genes.
The model file names no subsystems; reactions are grouped by the subsystem or pathway that their identifiers have in BiGG, VMH, KEGG or MetaCyc, so a group may be only a fragment of its pathway.

1. Acetoacetate transport via diffusion (extracellular to periplasm)
   Acetoacetate [extracellular space] ⇌ Acetoacetate [periplasm]

2. N-Acetyl-D-glucosamine transport via diffusion (extracellular to periplasm)
   N-Acetyl-D-glucosamine [extracellular space] ⇌ N-Acetyl-D-glucosamine [periplasm]

3. O-Acetyl-L-serine transport via diffusion (extracellular to periplasm)
   O-Acetyl-L-serine [extracellular space] ⇌ O-Acetyl-L-serine [periplasm]

4. Acetate transport via diffusion (extracellular to periplasm)
   Acetate [extracellular space] ⇌ Acetate [periplasm]
   Genes: k141_174_flag_0_multi_188_9932_len_331694_188

5. Adenine transport via diffusion (extracellular to periplasm)
   Adenine [extracellular space] ⇌ Adenine [periplasm]

6. L-alanine transport via diffusion (extracellular to periplasm)
   L-Alanine [extracellular space] ⇌ L-Alanine [periplasm]

7. GlcNAc-anhMurNAc transport via diffusion (extracellular to periplasm)
   N-Acetyl-D-glucosamine(anhydrous)N-Acetylmuramic acid [extracellular space] ⇌ N-Acetyl-D-glucosamine(anhydrous)N-Acetylmuramic acid [periplasm]

8. L-arginine transport via diffusion (extracellular to periplasm)
   L-Arginine [extracellular space] ⇌ L-Arginine [periplasm]

9. L-asparagine transport via diffusion (extracellular to periplasm)
   L-Asparagine [extracellular space] ⇌ L-Asparagine [periplasm]

10. Arsenite transport via diffusion (extracellular to periplasm)
   Arsenite [extracellular space] ⇌ Arsenite [periplasm]

11. L-aspartate transport via diffusion (extracellular to periplasm)
   L-Aspartate [extracellular space] ⇌ L-Aspartate [periplasm]

12. Butanesulfonate transport via diffusion (extracellular to periplasm)
   Butanesulfonate [extracellular space] ⇌ Butanesulfonate [periplasm]
   Genes: k141_174_flag_0_multi_188_9932_len_331694_188

13. Butyrate transport via diffusion (extracellular to periplasm)
   Butyrate (n-C4:0) [extracellular space] ⇌ Butyrate (n-C4:0) [periplasm]
   Genes: k141_174_flag_0_multi_188_9932_len_331694_188

14. Calcium (Ca+2) transport via diffusion (extracellular to periplasm), EC 3.6.3.8
   Calcium [extracellular space] ⇌ Calcium [periplasm]
   Genes: k141_174_flag_0_multi_188_9932_len_331694_188

15. Cadmium (Cd+2) transport via diffusion (extracellular to periplasm)
   Cadmium [extracellular space] ⇌ Cadmium [periplasm]
   Genes: k141_174_flag_0_multi_188_9932_len_331694_188

16. Choline transport via diffusion (extracellular to periplasm)
   Choline [extracellular space] ⇌ Choline [periplasm]

17. Chitobiose transport via diffusion (extracellular to periplasm)
   N,N'-diacetylchitobiose [extracellular space] ⇌ N,N'-diacetylchitobiose [periplasm]

18. Citrate transport via diffusion (extracellular to periplasm)
   Citrate [extracellular space] ⇌ Citrate [periplasm]

19. Chloride (Cl-1) transport via diffusion (extracellular to periplasm)
   Chloride [extracellular space] ⇌ Chloride [periplasm]
   Genes: k141_174_flag_0_multi_188_9932_len_331694_188

20. Chloramphenicol transport via diffusion (extracellular to periplasm)
   Chloramphenicol [extracellular space] ⇌ Chloramphenicol [periplasm]

21. CO2 transport via diffusion (extracellular to periplasm)
   CO2 [extracellular space] ⇌ CO2 [periplasm]
   Genes: k141_174_flag_0_multi_188_9932_len_331694_188 (can also be spontaneous)

22. Cobalt (Co+2) transport via diffusion (extracellular to periplasm)
   Co2+ [extracellular space] ⇌ Co2+ [periplasm]
   Genes: k141_174_flag_0_multi_188_9932_len_331694_188

23. L-carnitine transport via diffusion (extracellular to periplasm)
   L-Carnitine [extracellular space] ⇌ L-Carnitine [periplasm]

24. Copper (Cu+2) transport via diffusion (extracellular to periplasm)
   Copper [extracellular space] ⇌ Copper [periplasm]
   Genes: k141_174_flag_0_multi_188_9932_len_331694_188

25. Copper (Cu+1) transport via diffusion (extracellular to periplasm)
   Cu+ [extracellular space] ⇌ Cu+ [periplasm]
   Genes: k141_174_flag_0_multi_188_9932_len_331694_188

26. Cyanide transport via diffusion (extracellular to periplasm)
   Hydrogen cyanide [extracellular space] ⇌ Hydrogen cyanide [periplasm]

27. L-cysteine transport via diffusion (extracellular to periplasm)
   L-Cysteine [extracellular space] ⇌ L-Cysteine [periplasm]

28. Decanoate transport via diffusion (extracellular to periplasm)
   Decanoate (n-C10:0) [extracellular space] ⇌ Decanoate (n-C10:0) [periplasm]

29. Doxorubicin transport via diffusion (extracellular to periplasm)
   Doxorubicin [extracellular space] ⇌ Doxorubicin [periplasm]

30. DTMP transport via diffusion (extracellular to periplasm)
   DTMP [extracellular space] ⇌ DTMP [periplasm]

31. D-lactate transport via diffusion (extracellular to periplasm)
   D-Lactate [extracellular space] ⇌ D-Lactate [periplasm]

32. Ethanolamine transport via diffusion (extracellular)
   Ethanolamine [extracellular space] ⇌ Ethanolamine [periplasm]

33. Ethanesulfonate transport via diffusion (extracellular to periplasm)
   Ethanesulfonate [extracellular space] ⇌ Ethanesulfonate [periplasm]
   Genes: k141_174_flag_0_multi_188_9932_len_331694_188

34. Ethanol transport via diffusion (extracellular to periplasm)
   Ethanol [extracellular space] ⇌ Ethanol [periplasm]
   Genes: k141_174_flag_0_multi_188_9932_len_331694_188

35. Iron (II) transport via diffusion (extracellular to periplasm)
   Fe2+ [extracellular space] ⇌ Fe2+ [periplasm]
   Genes: k141_174_flag_0_multi_188_9932_len_331694_188

36. Iron (III) transport via diffusion (extracellular to periplasm)
   Iron (Fe3+) [extracellular space] ⇌ Iron (Fe3+) [periplasm]
   Genes: k141_174_flag_0_multi_188_9932_len_331694_188

37. Formate transport via diffusion (extracellular to periplasm)
   Formate [extracellular space] ⇌ Formate [periplasm]
   Genes: k141_174_flag_0_multi_188_9932_len_331694_188

38. D-fructose transport via diffusion (extracellular to periplasm)
   D-Fructose [extracellular space] ⇌ D-Fructose [periplasm]

39. Fusidic acid transport via diffusion (extracellular to periplasm)
   Fusidic acid [extracellular space] ⇌ Fusidic acid [periplasm]

40. Glycero-3-phosphocholine transport via diffusion (extracellular to periplasm)
   Sn-Glycero-3-phosphocholine [extracellular space] ⇌ Sn-Glycero-3-phosphocholine [periplasm]

41. Glycero-3-phospho-1-inositol transport via diffusion (extracellular to periplasm)
   Sn-Glycero-3-phospho-1-inositol [extracellular space] ⇌ Sn-Glycero-3-phospho-1-inositol [periplasm]

42. Glycerophosphserine transport via diffusion (extracellular to periplasm)
   Glycerophosphoserine [extracellular space] ⇌ Glycerophosphoserine [periplasm]

43. D-galacturonate transport via diffusion (extracellular to periplasm)
   D-Galacturonate [extracellular space] ⇌ D-Galacturonate [periplasm]
   Genes: k141_174_flag_0_multi_188_9932_len_331694_188

44. D-glucarate transport via diffusion (extracellular to periplasm)
   D-Glucarate [extracellular space] ⇌ D-Glucarate [periplasm]

45. D-glucuronat transport via diffusion (extracellular to periplasm)
   D-Glucuronate [extracellular space] ⇌ D-Glucuronate [periplasm]
   Genes: k141_174_flag_0_multi_188_9932_len_331694_188

46. Glucose transport via diffusion (extracellular to periplasm)
   D-Glucose [extracellular space] ⇌ D-Glucose [periplasm]

47. L-glutamine transport via diffusion (extracellular to periplasm)
   L-Glutamine [extracellular space] ⇌ L-Glutamine [periplasm]

48. L-glutamate transport via diffusion (extracellular to periplasm)
   L-Glutamate [extracellular space] ⇌ L-Glutamate [periplasm]

49. Glycerol-2-phosphate transport via diffusion (extracellular to periplasm)
   Glycerol 2-phosphate [extracellular space] ⇌ Glycerol 2-phosphate [periplasm]

50. Glycolate transport via diffusion (extracellular to periplasm)
   Glycolate [extracellular space] ⇌ Glycolate [periplasm]

51. Glycerol transport via diffusion (extracellular to periplasm)
   Glycerol [extracellular space] ⇌ Glycerol [periplasm]
   Genes: k141_174_flag_0_multi_188_9932_len_331694_188

52. Glutathione transport via diffusion (extracellular to periplasm)
   Reduced glutathione [extracellular space] ⇌ Reduced glutathione [periplasm]

53. H2O transport via diffusion (extracellular to periplasm)
   H2O [extracellular space] ⇌ H2O [periplasm]
   Genes: k141_174_flag_0_multi_188_9932_len_331694_188 or k141_191_flag_0_multi_187_9904_len_467785_123 (can also be spontaneous)

54. Hydrogen transport via diffusion (extracellular to periplasm)
   Hydrogen [extracellular space] ⇌ Hydrogen [periplasm]
   Genes: k141_174_flag_0_multi_188_9932_len_331694_188

55. Hexanoate transport via diffusion (extracellular to periplasm)
   Hexanoate (n-C6:0) [extracellular space] ⇌ Hexanoate (n-C6:0) [periplasm]

56. Hypoxanthine transport via diffusion (extracellular to periplasm)
   Hypoxanthine [extracellular space] ⇌ Hypoxanthine [periplasm]
   Genes: k141_174_flag_0_multi_188_9932_len_331694_188

57. Proton transport via diffusion (extracellular to periplasm)
   H+ [extracellular space] ⇌ H+ [periplasm]
   Genes: k141_174_flag_0_multi_188_9932_len_331694_188

58. L-isoleucine transport via diffusion (extracellular to periplasm)
   L-Isoleucine [extracellular space] ⇌ L-Isoleucine [periplasm]
   Genes: k141_174_flag_0_multi_188_9932_len_331694_188

59. IMP transport via diffusion (extracellular to periplasm)
   IMP [extracellular space] ⇌ IMP [periplasm]

60. Indole transport via diffusion (extracellular to periplasm)
   Indole [extracellular space] ⇌ Indole [periplasm]

61. Inositol transport via diffusion (extracellular to periplasm)
   Myo-Inositol [extracellular space] ⇌ Myo-Inositol [periplasm]

62. Isethionate transport via diffusion (extracellular to periplasm)
   Isethionic acid [extracellular space] ⇌ Isethionic acid [periplasm]
   Genes: k141_174_flag_0_multi_188_9932_len_331694_188

63. Potassium transport via diffusion (extracellular to periplasm)
   Potassium [extracellular space] ⇌ Potassium [periplasm]
   Genes: k141_174_flag_0_multi_188_9932_len_331694_188

64. L-leucine transport via diffusion (extracellular to periplasm)
   L-Leucine [extracellular space] ⇌ L-Leucine [periplasm]
   Genes: k141_174_flag_0_multi_188_9932_len_331694_188

65. L-lysine transport via diffusion (extracellular to periplasm)
   L-Lysine [extracellular space] ⇌ L-Lysine [periplasm]
   Genes: k141_174_flag_0_multi_188_9932_len_331694_188

66. L-lactate transport via diffusion (extracellular to periplasm)
   L-Lactate [extracellular space] ⇌ L-Lactate [periplasm]

67. D-Malate transport via diffusion (extracellular to periplasm)
   D-Malate [extracellular space] ⇌ D-Malate [periplasm]

68. D-mannose transport via diffusion (extracellular to periplasm)
   D-Mannose [extracellular space] ⇌ D-Mannose [periplasm]

69. Methanol transport via diffusion (extracellular to periplasm)
   Methanol [extracellular space] ⇌ Methanol [periplasm]
   Genes: k141_174_flag_0_multi_188_9932_len_331694_188 (can also be spontaneous)

70. D-methionine transport via diffusion (extracellular to periplasm)
   D-Methionine [extracellular space] ⇌ D-Methionine [periplasm]

71. L-methionine transport via diffusion (extracellular to periplasm)
   L-Methionine [extracellular space] ⇌ L-Methionine [periplasm]

72. Magnesium (Mg+2) transport via diffusion (extracellular to periplasm)
   Magnesium [extracellular space] ⇌ Magnesium [periplasm]
   Genes: k141_174_flag_0_multi_188_9932_len_331694_188

73. Manganese (Mn+2) transport via diffusion (extracellular to periplasm)
   Manganese [extracellular space] ⇌ Manganese [periplasm]
   Genes: k141_174_flag_0_multi_188_9932_len_331694_188

74. Molybdate transport via diffusion (extracellular to periplasm)
   Molybdate [extracellular space] ⇌ Molybdate [periplasm]
   Genes: k141_174_flag_0_multi_188_9932_len_331694_188

75. Methanesulfonate transport via diffusion (extracellular to periplasm)
   Methanesulfonate [extracellular space] ⇌ Methanesulfonate [periplasm]
   Genes: k141_174_flag_0_multi_188_9932_len_331694_188

76. Nitrious oxide transport via diffusion (extracellular to periplasm)
   Nitrous oxide [extracellular space] ⇌ Nitrous oxide [periplasm]

77. Sodium transport via diffusion (extracellular to periplasm)
   Sodium [extracellular space] ⇌ Sodium [periplasm]
   Genes: k141_174_flag_0_multi_188_9932_len_331694_188

78. Ammonia transport via diffusion (extracellular to periplasm)
   Ammonium [extracellular space] ⇌ Ammonium [periplasm]
   Genes: k141_174_flag_0_multi_188_9932_len_331694_188 (can also be spontaneous)

79. Nickel transport via diffusion (extracellular to periplasm)
   Nickel [extracellular space] ⇌ Nickel [periplasm]
   Genes: k141_174_flag_0_multi_188_9932_len_331694_188

80. NMN transport via diffusion (extracellular to periplasm)
   NMN [extracellular space] ⇌ NMN [periplasm]

81. Nitrite transport via diffusion (extracellular to periplasm)
   Nitrite [extracellular space] ⇌ Nitrite [periplasm]
   Genes: k141_174_flag_0_multi_188_9932_len_331694_188

82. Nitrate transport via diffusion (extracellular to periplasm)
   Nitrate [extracellular space] ⇌ Nitrate [periplasm]
   Genes: k141_174_flag_0_multi_188_9932_len_331694_188

83. Oxygen transport via diffusion (extracellular to periplasm)
   O2 [extracellular space] ⇌ O2 [periplasm]
   Genes: none (spontaneous)

84. Oxaloacetate transport via diffusion extracellular to periplasm, EC 5.3.2.2
   Oxaloacetate [extracellular space] ⇌ Oxaloacetate [periplasm]

85. Octanoate transport via diffusion (extracellular to periplasm)
   Octanoate (n-C8:0) [extracellular space] ⇌ Octanoate (n-C8:0) [periplasm]

86. Ornithine transport via diffusion (extracellular to periplasm)
   Ornithine [extracellular space] ⇌ Ornithine [periplasm]

87. Orotate transport via diffusion (extracellular to periplasm)
   Orotate [extracellular space] ⇌ Orotate [periplasm]

88. Phosphate transport via diffusion (extracellular to periplasm)
   Phosphate [extracellular space] ⇌ Phosphate [periplasm]
   Genes: k141_174_flag_0_multi_188_9932_len_331694_188

89. Propionate transport via diffusion
   Propionate (n-C3:0) [extracellular space] ⇌ Propionate (n-C3:0) [periplasm]
   Genes: k141_174_flag_0_multi_188_9932_len_331694_188

90. L-Prolinylglycine transport via diffusion (extracellular to periplasm)
   L-Prolinylglycine [extracellular space] ⇌ L-Prolinylglycine [periplasm]

91. L-proline transport via diffusion (extracellular to periplasm)
   L-Proline [extracellular space] ⇌ L-Proline [periplasm]

92. Pyruvate transport via diffusion (extracellular to periplasm)
   Pyruvate [extracellular space] ⇌ Pyruvate [periplasm]
   Genes: k141_174_flag_0_multi_188_9932_len_331694_188

93. Ribose transport via diffusion (extracellular to periplasm)
   D-Ribose [extracellular space] ⇌ D-Ribose [periplasm]

94. Salmochelin SX via diffusion extracellular to periplasm
   Salmochelin-SX [extracellular space] ⇌ Salmochelin-SX [periplasm]

95. Selenate transport via diffusion (extracellular to periplasm)
   Selenate [extracellular space] ⇌ Selenate [periplasm]

96. Shikimate transport via diffusion (extracellular to periplasm)
   Shikimate [extracellular space] ⇌ Shikimate [periplasm]

97. Selenite transport via diffusion (extracellular to periplasm)
   Selenite [extracellular space] ⇌ Selenite [periplasm]

98. Sulfite transport via diffusion (extracellular to periplasm)
   Sulfite [extracellular space] ⇌ Sulfite [periplasm]
   Genes: k141_174_flag_0_multi_188_9932_len_331694_188

99. Sulfate transport via diffusion (extracellular to periplasm)
   Sulfate [extracellular space] ⇌ Sulfate [periplasm]
   Genes: k141_174_flag_0_multi_188_9932_len_331694_188

100. Sucrose transport transport via diffusion (extracellular to periplasm)
   Sucrose [extracellular space] ⇌ Sucrose [periplasm]

101. Sulfoaceate transport via diffusion (extracellular to periplasm)
   Sulfoacetate [extracellular space] ⇌ Sulfoacetate [periplasm]
   Genes: k141_174_flag_0_multi_188_9932_len_331694_188

102. Taurine transport via diffusion (extracellular to periplasm)
   Taurine [extracellular space] ⇌ Taurine [periplasm]
   Genes: k141_174_flag_0_multi_188_9932_len_331694_188

103. Thiocyanate transport via diffusion (extracellular to periplasm)
   Thiocyanate [extracellular space] ⇌ Thiocyanate [periplasm]

104. Trehalose transport via diffusion (extracellular to periplasm)
   Trehalose [extracellular space] ⇌ Trehalose [periplasm]

105. Thiosulfate transport via diffusion (extracellular to periplasm)
   Thiosulfate [extracellular space] ⇌ Thiosulfate [periplasm]
   Genes: k141_174_flag_0_multi_188_9932_len_331694_188

106. Tetracycline transport via diffusion (extracellular to periplasm)
   Tetracycline [extracellular space] ⇌ Tetracycline [periplasm]

107. L-valine transport via diffusion (extracellular to periplasm)
   L-Valine [extracellular space] ⇌ L-Valine [periplasm]
   Genes: k141_174_flag_0_multi_188_9932_len_331694_188

108. D-xylose transport via diffusion (extracellular to periplasm)
   D-Xylose [extracellular space] ⇌ D-Xylose [periplasm]

109. Zinc (Zn+2) transport via diffusion (extracellular to periplasm)
   Zinc [extracellular space] ⇌ Zinc [periplasm]
   Genes: k141_174_flag_0_multi_188_9932_len_331694_188

Genes: k141_174_flag_0_multi_188_9932_len_331694_188, k141_191_flag_0_multi_187_9904_len_467785_123

Subsystem: Transport, Outer Membrane Porin